One subsystem of Path2Models BMID000000142108, a genome-scale metabolic model of Bacteroides xylanisolvens XB1A: 1 reaction and 1 gene.
The model assigns no subsystems; reactions are grouped by the KEGG pathway of their KEGG reaction, so a group may be only a fragment of its pathway. Arrows are two-way because the pipeline did not curate directions.

- chorismate(2-) <=> isochorismate(2-) in the intracellular. chorismate hydroxymutase (EC 5.4.4.2, 5.4.99.6), encoded by BXY_40120.

Subsystem: Biosynthesis of siderophore group nonribosomal peptides